bin43.mdl (vicru93/Community-scale-metabolic-modelling-in-AD): Transport, Inner Membrane
Organism: an organism or community that the file does not name
8 reactions and 2 genes.
The model file names no subsystems; reactions are grouped by the subsystem or pathway that their identifiers have in BiGG, VMH, KEGG or MetaCyc, so a group may be only a fragment of its pathway.

1. nonpolar-amino-acid-transporting ATPase (rxn05219_c0), EC 3.6.3.22
   H2O [cytosol] + ATP [cytosol] + L-Methionine [extracellular space] → ADP [cytosol] + Phosphate [cytosol] + L-Methionine [cytosol] + H+ [cytosol]
   Genes: bin43.fa_assembly.RAST.CDS.698 and bin43.fa_assembly.RAST.CDS.698_mRNA
   MetaNetX MNXR101489

2. D-methionine transport via ABC system (rxn05183_c0), EC 7.4.2.j
   H2O [cytosol] + ATP [cytosol] + D-Methionine [extracellular space] → ADP [cytosol] + Phosphate [cytosol] + H+ [cytosol] + D-Methionine [cytosol]
   Genes: bin43.fa_assembly.RAST.CDS.698 and bin43.fa_assembly.RAST.CDS.698_mRNA
   MetaNetX MNXR101472

3. pyruvate reversible transport via proton symport (rxn05469_c0)
   Pyruvate [extracellular space] + H+ [extracellular space] ⇌ Pyruvate [cytosol] + H+ [cytosol]
   MetaNetX MNXR103385

4. H2Ot5 (rxn05319_c0)
   H2O [extracellular space] ⇌ H2O [cytosol]
   MetaNetX MNXR98641

5. formate transport in via proton symport (rxn05559_c0)
   Formate [extracellular space] + H+ [extracellular space] ⇌ Formate [cytosol] + H+ [cytosol]
   MetaNetX MNXR99621

6. h2s transport (periplasm) (rxn08689_c0)
   H2S [cytosol] ⇌ H2S [extracellular space]
   MetaNetX MNXR100494

7. SERt2 (rxn05307_c0), EC 2.A.42.-.-
   L-Serine [extracellular space] + H+ [extracellular space] → L-Serine [cytosol] + H+ [cytosol]
   MetaNetX MNXR104352

8. TYRt6 (rxn05301_c0), EC 2.A.3.1.-
   H+ [extracellular space] + L-Tyrosine [extracellular space] → H+ [cytosol] + L-Tyrosine [cytosol]
   MetaNetX MNXR105003

Genes: bin43.fa_assembly.RAST.CDS.698, bin43.fa_assembly.RAST.CDS.698_mRNA